MetaCyc:polyisoprenoid biosynthesis in an organism or community that the file does not name
Subsystem of Model Exported from COBRA Toolbox (emilpaulitz/PCM), a genome-scale metabolic model of an organism or community that the file does not name. It holds 10 reactions and 6 genes.

- [PR0101] Isopentenyl_diphosphate + Geranyl_diphosphate → Diphosphate, Pyrophosphate + [PR010301] trans_trans-Farnesyl_diphosphate in the chloroplast. (2E,6E)-farnesyl diphosphate synthase (EC 2.5.1.10), encoded by ATSus_1_3G23630.
- 3 H+, proton + [PR0101] Isopentenyl_diphosphate + [PR010301] trans_trans-Farnesyl_diphosphate → Diphosphate, Pyrophosphate + trans,trans,cis-Geranylgeranyl diphosphate in the chloroplast. farnesyl diphosphate:isopentenyl diphosphate farnesyl cistransferase, encoded by ATSus_1_3G23630. Imported from aragem model, gpr from Uniprot
- 3 H+, proton + [PR0101] Isopentenyl_diphosphate + [PR010301] trans_trans-Farnesyl_diphosphate → Diphosphate, Pyrophosphate + trans,trans,cis-Geranylgeranyl diphosphate in the chloroplast. farnesyl diphosphate:isopentenyl diphosphate farnesyl cistransferase, encoded by ATSus_1_3G23660. Imported from aragem model, gpr from Uniprot
- 3 H+, proton + [PR0101] Isopentenyl_diphosphate + [PR010301] trans_trans-Farnesyl_diphosphate → Diphosphate, Pyrophosphate + trans,trans,cis-Geranylgeranyl diphosphate in the chloroplast. farnesyl diphosphate:isopentenyl diphosphate farnesyl cistransferase, encoded by ATSus_1_3G23680. Imported from aragem model, gpr from Uniprot
- 3 H+, proton + [PR0101] Isopentenyl_diphosphate + [PR010301] trans_trans-Farnesyl_diphosphate → Diphosphate, Pyrophosphate + trans,trans,cis-Geranylgeranyl diphosphate in the chloroplast. farnesyl diphosphate:isopentenyl diphosphate farnesyl cistransferase, encoded by ATSus_1_3G38760. Imported from aragem model, gpr from Uniprot
- 3 H+, proton + [PR0101] Isopentenyl_diphosphate + [PR010301] trans_trans-Farnesyl_diphosphate → Diphosphate, Pyrophosphate + trans,trans,cis-Geranylgeranyl diphosphate in the chloroplast. farnesyl diphosphate:isopentenyl diphosphate farnesyl cistransferase, encoded by ATSus_1_4G44060. Imported from aragem model, gpr from Uniprot
- [PR0101] Isopentenyl_diphosphate + Geranyl_diphosphate → Diphosphate, Pyrophosphate + [PR010301] trans_trans-Farnesyl_diphosphate in the chloroplast. (2E,6E)-farnesyl diphosphate synthase (EC 2.5.1.10), encoded by ATSus_1_3G23660.
- [PR0101] Isopentenyl_diphosphate + Geranyl_diphosphate → Diphosphate, Pyrophosphate + [PR010301] trans_trans-Farnesyl_diphosphate in the chloroplast. (2E,6E)-farnesyl diphosphate synthase (EC 2.5.1.10), encoded by ATSus_1_3G23680.
- [PR0101] Isopentenyl_diphosphate + Geranyl_diphosphate → Diphosphate, Pyrophosphate + [PR010301] trans_trans-Farnesyl_diphosphate in the chloroplast. (2E,6E)-farnesyl diphosphate synthase (EC 2.5.1.10), encoded by ATSus_1_3G38760.
- [PR0101] Isopentenyl_diphosphate + Geranyl_diphosphate → Diphosphate, Pyrophosphate + [PR010301] trans_trans-Farnesyl_diphosphate in the chloroplast. (2E,6E)-farnesyl diphosphate synthase (EC 2.5.1.10), encoded by ATSus_1_4G45680.

Genes: ATSus_1_3G23630, ATSus_1_3G23660, ATSus_1_3G23680, ATSus_1_3G38760, ATSus_1_4G45680, ATSus_1_4G44060